A KEGG organism pathway
Organism: Azospirillum thiophilum (Prokaryotes > Bacteria > Alphaproteobacteria > Azospirillum) (part 10 of 10)
Projected from a reference pathway through KEGG orthologs, so not all of it need apply to this organism.

Further reactions
- (R)-S-Lactoylglutathione <=> (R)-Lactate. (R)-S-Lactoylglutathione + H2O <=> Glutathione + (R)-Lactate (R01736, EC 3.1.2.6). Catalysed by hydroxyacylglutathione hydrolase: AL072_15785, AL072_29080.
- O-Acetyl-L-homoserine <=> L-Homoserine. Acetyl-CoA + L-Homoserine <=> CoA + O-Acetyl-L-homoserine (R01776, EC 2.3.1.31). Catalysed by homoserine O-acetyltransferase/O-succinyltransferase: AL072_19935, metX.
- O-Acetyl-L-homoserine <=> L-Homocysteine. O-Acetyl-L-homoserine + Thiosulfate + Thioredoxin + H+ <=> L-Homocysteine + Sulfite + Thioredoxin disulfide + Acetate (R02026). Catalysed by cystathionine gamma-synthase: AL072_17090; O-acetylhomoserine (thiol)-lyase: AL072_01335, AL072_13645.
- Imidazole-4-acetaldehyde <=> Imidazole-4-acetate. Imidazole-4-acetaldehyde + NAD+ + H2O <=> Imidazole-4-acetate + NADH + H+ (R04065, EC 1.2.1.3). Catalysed by aldehyde dehydrogenase (NAD+): AL072_27450, AL072_30455.
- Mannitol <=> D-Mannitol 1-phosphate. D-Mannitol 1-phosphate + H2O <=> Mannitol + Orthophosphate (R02167, EC 3.1.3.22). Catalysed by mannitol-1-/sugar-/sorbitol-6-phosphatase: AL072_17540.
- Nicotinamide-beta-riboside <=> Nicotinamide. Nicotinamide-beta-riboside + Orthophosphate <=> Nicotinamide + alpha-D-Ribose 1-phosphate (R02294, EC 2.4.2.1). Catalysed by purine-nucleoside phosphorylase: AL072_21380.
- Nicotinamide-beta-riboside <=> Nicotinamide D-ribonucleotide. Nicotinamide D-ribonucleotide + H2O <=> Nicotinamide-beta-riboside + Orthophosphate (R02323, EC 3.1.3.5). Catalysed by 5'/3'-nucleotidase: AL072_11910; 5'-nucleotidase / UDP-sugar diphosphatase: AL072_17165.
- Nicotinamide D-ribonucleotide <=> NAD+. NAD+ + H2O <=> AMP + Nicotinamide D-ribonucleotide (R00103, EC 3.6.1.22, 3.6.1.9). Catalysed by NAD+ diphosphatase: AL072_06155; nucleoside triphosphate diphosphatase: AL072_27165.
- Nicotinamide D-ribonucleotide <=> NAD+. ATP + Nicotinamide D-ribonucleotide <=> Diphosphate + NAD+ (R00137, EC 2.7.7.1, 2.7.7.18). Catalysed by nicotinate-nucleotide adenylyltransferase: AL072_07240; bifunctional NMN adenylyltransferase/nudix hydrolase: AL072_31095.
- Nicotinamide D-ribonucleotide <=> Nicotinate D-ribonucleotide. Nicotinamide D-ribonucleotide + H2O <=> Nicotinate D-ribonucleotide + Ammonia (R02322, EC 3.5.1.42). Catalysed by nicotinamide-nucleotide amidase: AL072_12220.
- 2,4-Diketo-3-deoxy-L-fuconate <=> (S)-Lactate. 2,4-Diketo-3-deoxy-L-fuconate + H2O <=> (S)-Lactate + Pyruvate (R10691, EC 3.7.1.26). Catalysed by 2,4-didehydro-3-deoxy-L-rhamnonate hydrolase: AL072_27480, AL072_28880.
- Deoxycytidine <=> Deoxyuridine. Deoxycytidine + H2O <=> Deoxyuridine + Ammonia (R02485, EC 3.5.4.5). Catalysed by cytidine deaminase: AL072_21385.
- Deoxyuridine <=> dUMP. dUMP + H2O <=> Deoxyuridine + Orthophosphate (R02102, EC 3.1.3.5, 3.1.3.89). Catalysed by 5'/3'-nucleotidase: AL072_11910; 5'-nucleotidase: AL072_20450; 5'-nucleotidase / UDP-sugar diphosphatase: AL072_17165.
- Deoxyuridine <=> Uracil. Deoxyuridine + Orthophosphate <=> Uracil + 2-Deoxy-D-ribose 1-phosphate (R02484, EC 2.4.2.4, 2.4.2.1). Catalysed by thymidine phosphorylase: AL072_21370, AL072_23725; purine-nucleoside phosphorylase: AL072_21380.
- (R)-Lactaldehyde <=> Methylglyoxal. (R)-Lactaldehyde + NAD+ <=> Methylglyoxal + NADH + H+ (R02527, EC 1.1.1.79). Catalysed by glyoxylate/hydroxypyruvate reductase: AL072_02975.
- (R)-S-Lactoylglutathione <=> Methylglyoxal. (R)-S-Lactoylglutathione <=> Glutathione + Methylglyoxal (R02530, EC 4.4.1.5). Catalysed by lactoylglutathione lyase: AL072_10685, AL072_12630, AL072_26905.
- beta-D-Fructose 6-phosphate <=> alpha-D-Glucose 6-phosphate. alpha-D-Glucose 6-phosphate <=> beta-D-Fructose 6-phosphate (R02740, EC 5.3.1.9). Catalysed by glucose-6-phosphate isomerase: pgi.
- 2-Deoxy-D-ribose 5-phosphate <=> D-Glyceraldehyde 3-phosphate. 2-Deoxy-D-ribose 5-phosphate <=> D-Glyceraldehyde 3-phosphate + Acetaldehyde (R01066, EC 4.1.2.4). Catalysed by deoxyribose-phosphate aldolase: AL072_21375, AL072_27145.
- 2-Deoxy-D-ribose 5-phosphate <=> Deoxyribose. 2-Deoxy-D-ribose 5-phosphate + ADP <=> Deoxyribose + ATP (R02750, EC 2.7.1.229). Catalysed by deoxyribokinase: AL072_27115.
- 3-Oxoacyl-[acyl-carrier protein] <=> (3R)-3-Hydroxyacyl-[acyl-carrier protein]. (3R)-3-Hydroxyacyl-[acyl-carrier protein] + NADP+ <=> 3-Oxoacyl-[acyl-carrier protein] + NADPH + H+ (R02767, EC 1.1.1.100). Catalysed by 3-oxoacyl-[acyl-carrier protein] reductase: AL072_11400, AL072_13165, AL072_15625, fabG, AL072_18905, AL072_19635, AL072_25990, AL072_30340.
- (3R)-3-Hydroxyacyl-[acyl-carrier protein] <=> trans-2,3-Dehydroacyl-[acyl-carrier protein]. (3R)-3-Hydroxyacyl-[acyl-carrier protein] <=> trans-2,3-Dehydroacyl-[acyl-carrier protein] + H2O (R10208, EC 4.2.1.59). Catalysed by 3-hydroxyacyl-[acyl-carrier-protein] dehydratase: AL072_12650.
- UDP-N-acetylmuramoyl-L-alanine <=> UDP-N-acetylmuramoyl-L-alanyl-D-glutamate. ATP + UDP-N-acetylmuramoyl-L-alanine + D-Glutamate <=> ADP + Orthophosphate + UDP-N-acetylmuramoyl-L-alanyl-D-glutamate (R02783, EC 6.3.2.9). Catalysed by UDP-N-acetylmuramoylalanine--D-glutamate ligase: AL072_08530.
- UDP-N-acetylmuramoyl-L-alanyl-gamma-D-glutamyl-L-lysine <=> UDPMurNAc(oyl-L-Ala-D-gamma-Glu-L-Lys-D-Ala-D-Ala). ATP + UDP-N-acetylmuramoyl-L-alanyl-gamma-D-glutamyl-L-lysine + D-Alanyl-D-alanine <=> ADP + Orthophosphate + UDPMurNAc(oyl-L-Ala-D-gamma-Glu-L-Lys-D-Ala-D-Ala) (R04573, EC 6.3.2.10). Catalysed by UDP-N-acetylmuramoyl-tripeptide--D-alanyl-D-alanine ligase: AL072_08540.
- MurAc(oyl-L-Ala-D-gamma-Glu-L-Lys-D-Ala-D-Ala)-diphospho-undecaprenol <=> Undecaprenyl-diphospho-N-acetylmuramoyl-(N-acetylglucosamine)-L-alanyl-gamma-D-glutamyl-L-lysyl-D-alanyl-D-alanine. MurAc(oyl-L-Ala-D-gamma-Glu-L-Lys-D-Ala-D-Ala)-diphospho-undecaprenol + UDP-N-acetyl-alpha-D-glucosamine <=> Undecaprenyl-diphospho-N-acetylmuramoyl-(N-acetylglucosamine)-L-alanyl-gamma-D-glutamyl-L-lysyl-D-alanyl-D-alanine + UDP (R05662, EC 2.4.1.227). Catalysed by UDP-N-acetylglucosamine--N-acetylmuramyl-(pentapeptide) pyrophosphoryl-undecaprenol N-acetylglucosamine transferase: AL072_08520, AL072_23125.
- XTP <=> Xanthosine 5'-phosphate. XTP + H2O <=> Xanthosine 5'-phosphate + Diphosphate (R02720, EC 3.6.1.66). Catalysed by XTP/dITP diphosphohydrolase: AL072_04465.
- Pantetheine <=> Pantetheine 4'-phosphate. ATP + Pantetheine <=> ADP + Pantetheine 4'-phosphate (R02971, EC 2.7.1.33). Catalysed by type III pantothenate kinase: AL072_08260.
- 3-Mercaptolactate <=> Mercaptopyruvate. 3-Mercaptolactate + NAD+ <=> Mercaptopyruvate + NADH + H+ (R03104, EC 1.1.1.27). Catalysed by L-lactate dehydrogenase: AL072_03485.
- UDP-N-acetylmuramoyl-L-alanine <=> UDP-N-acetylmuramate. ATP + UDP-N-acetylmuramate + L-Alanine <=> ADP + Orthophosphate + UDP-N-acetylmuramoyl-L-alanine (R03193, EC 6.3.2.8). Catalysed by UDP-N-acetylmuramate--alanine ligase: murC (AL072_08510).
- O-Acetyl-L-homoserine <=> L-Cystathionine. O-Acetyl-L-homoserine + L-Cysteine <=> L-Cystathionine + Acetate (R03217, EC 2.5.1.48). Catalysed by cystathionine gamma-synthase: AL072_17090.
- 4-Trimethylammoniobutanal <=> 4-Trimethylammoniobutanoate. 4-Trimethylammoniobutanal + NAD+ + H2O <=> 4-Trimethylammoniobutanoate + NADH + H+ (R03283, EC 1.2.1.3). Catalysed by aldehyde dehydrogenase (NAD+): AL072_27450, AL072_30455.
- 2-Carboxy-2,5-dihydro-5-oxofuran-2-acetate <=> 3-Carboxy-cis,cis-muconate (R03307, EC 5.5.1.2). Catalysed by 3-carboxy-cis,cis-muconate cycloisomerase: AL072_23770.
- 3-Carboxy-cis,cis-muconate <=> 3,4-Dihydroxybenzoate. 3,4-Dihydroxybenzoate + Oxygen <=> 3-Carboxy-cis,cis-muconate (R01631, EC 1.13.11.3). Catalysed by protocatechuate 3,4-dioxygenase, alpha subunit: AL072_23760; protocatechuate 3,4-dioxygenase, beta subunit: AL072_23765.
- (R)-3-(4-Hydroxyphenyl)lactate <=> 3-(4-Hydroxyphenyl)pyruvate. (R)-3-(4-Hydroxyphenyl)lactate + NAD+ <=> 3-(4-Hydroxyphenyl)pyruvate + NADH + H+ (R03337, EC 1.1.1.237). Catalysed by hydroxycarboxylate dehydrogenase B: AL072_27750.
- (R)-3-(4-Hydroxyphenyl)lactate <=> 3-(4-Hydroxyphenyl)pyruvate. (R)-3-(4-Hydroxyphenyl)lactate + NADP+ <=> 3-(4-Hydroxyphenyl)pyruvate + NADPH + H+ (R03339, EC 1.1.1.237). Catalysed by hydroxycarboxylate dehydrogenase B: AL072_27750.
- 2-Carboxy-2,5-dihydro-5-oxofuran-2-acetate <=> 2-Oxo-2,3-dihydrofuran-5-acetate. 2-Carboxy-2,5-dihydro-5-oxofuran-2-acetate <=> 2-Oxo-2,3-dihydrofuran-5-acetate + CO2 (R03470, EC 4.1.1.44). Catalysed by 4-carboxymuconolactone decarboxylase: AL072_17735, AL072_23775, AL072_30875.
- 2',3'-Cyclic AMP <=> 3'-AMP. 2',3'-Cyclic AMP + H2O <=> 3'-AMP (R03537, EC 3.1.4.16). Catalysed by 2',3'-cyclic-nucleotide 2'-phosphodiesterase: AL072_09130.
- 3'-AMP <=> Adenosine. 3'-AMP + H2O <=> Adenosine + Orthophosphate (R01562, EC 3.1.3.6). Catalysed by 5'/3'-nucleotidase: AL072_11910.
- 2',3'-Cyclic UMP <=> 3'-UMP. 2',3'-Cyclic UMP + H2O <=> 3'-UMP (R03538, EC 3.1.4.16). Catalysed by 2',3'-cyclic-nucleotide 2'-phosphodiesterase: AL072_09130.
- 3'-UMP <=> Uridine. 3'-UMP + H2O <=> Uridine + Orthophosphate (R01877, EC 3.1.3.6). Catalysed by 5'/3'-nucleotidase: AL072_11910.
- Carbamate <=> Carbamoyl phosphate. ATP + Carbamate <=> ADP + Carbamoyl phosphate (R01395, EC 6.3.5.5). Catalysed by carbamoyl-phosphate synthase large subunit: AL072_02805; carbamoyl-phosphate synthase small subunit: AL072_09770.
- D-Allose 6-phosphate <=> D-Allulose 6-phosphate (R09030, EC 5.3.1.6). Catalysed by ribose 5-phosphate isomerase B: AL072_09310.
- L-Selenocysteine <=> L-Alanine + Hydrogen selenide. L-Selenocysteine + Reduced acceptor <=> Hydrogen selenide + L-Alanine + Acceptor (R03599, EC 4.4.1.16). Catalysed by cysteine desulfurase / selenocysteine lyase: AL072_15715.
- Phylloquinone <=> Phylloquinol. Phylloquinone + NADH + H+ <=> Phylloquinol + NAD+ (R03816, EC 1.6.5.2). Catalysed by NAD(P)H dehydrogenase (quinone): AL072_30050; NAD(P)H dehydrogenase (quinone): AL072_14785.
- Glutaminyl-tRNA <=> L-Glutamyl-tRNA(Gln). Glutaminyl-tRNA + L-Glutamate + Orthophosphate + ADP <=> L-Glutamyl-tRNA(Gln) + L-Glutamine + ATP + H2O (R03905, EC 6.3.5.7). Catalysed by aspartyl-tRNA(Asn)/glutamyl-tRNA(Gln) amidotransferase subunit A: gatA (AL072_13945), AL072_17500, AL072_18175, AL072_18535; aspartyl-tRNA(Asn)/glutamyl-tRNA(Gln) amidotransferase subunit B: gatB (AL072_20940); aspartyl-tRNA(Asn)/glutamyl-tRNA(Gln) amidotransferase subunit C: AL072_13950.
- 2',3'-Cyclic CMP <=> 3'-CMP. 2',3'-Cyclic CMP + H2O <=> 3'-CMP (R03929, EC 3.1.4.16). Catalysed by 2',3'-cyclic-nucleotide 2'-phosphodiesterase: AL072_09130.
- 3'-CMP <=> Cytidine. 3'-CMP + H2O <=> Cytidine + Orthophosphate (R02370, EC 3.1.3.6). Catalysed by 5'/3'-nucleotidase: AL072_11910.
- 2-Hydroxyglutarate <=> 2-Hydroxyglutaryl-CoA. Acetyl-CoA + 2-Hydroxyglutarate <=> Acetate + 2-Hydroxyglutaryl-CoA (R04000, EC 2.8.3.12). Catalysed by glutaconate CoA-transferase, subunit A: AL072_23795; glutaconate CoA-transferase, subunit B: AL072_23790.
- 3-Hydroxyisovaleryl-CoA <=> 3-Methylcrotonyl-CoA. 3-Hydroxyisovaleryl-CoA <=> 3-Methylcrotonyl-CoA + H2O (R04137, EC 4.2.1.17). Catalysed by enoyl-CoA hydratase: AL072_03910.
- 2-Aminoethylphosphonate <=> Phosphonoacetaldehyde. 2-Aminoethylphosphonate + Pyruvate <=> Phosphonoacetaldehyde + L-Alanine (R04152, EC 2.6.1.37). Catalysed by 2-aminoethylphosphonate-pyruvate transaminase: AL072_19335.
- (2S,3S)-3-Hydroxy-2-methylbutanoyl-CoA <=> 2-Methylbut-2-enoyl-CoA. (2S,3S)-3-Hydroxy-2-methylbutanoyl-CoA <=> 2-Methylbut-2-enoyl-CoA + H2O (R04204, EC 4.2.1.17). Catalysed by enoyl-CoA hydratase: AL072_03910.
- 2-Methylbut-2-enoyl-CoA <=> (S)-2-Methylbutanoyl-CoA. (S)-2-Methylbutanoyl-CoA + Acceptor <=> 2-Methylbut-2-enoyl-CoA + Reduced acceptor (R03172, EC 1.3.8.1, 1.3.8.7). Catalysed by butyryl-CoA dehydrogenase: AL072_28330; acyl-CoA dehydrogenase: AL072_16215, AL072_21675, AL072_21945, AL072_27655, AL072_30240.
- O-1-Alk-1-enyl-2-acyl-sn-glycero-3-phosphoethanolamine <=> 2-Acyl-1-(1-alkenyl)-sn-glycero-3-phosphate. O-1-Alk-1-enyl-2-acyl-sn-glycero-3-phosphoethanolamine + H2O <=> 2-Acyl-1-(1-alkenyl)-sn-glycero-3-phosphate + Ethanolamine (R07385, EC 3.1.4.4). Catalysed by phospholipase D1/2: AL072_25135.
- 3-(3-Hydroxyphenyl)propanoic acid <=> 3-(2,3-Dihydroxyphenyl)propanoate. 3-(3-Hydroxyphenyl)propanoic acid + Oxygen + NADH + H+ <=> 3-(2,3-Dihydroxyphenyl)propanoate + H2O + NAD+ (R06786, EC 1.14.13.127). Catalysed by 3-(3-hydroxy-phenyl)propionate hydroxylase: AL072_06585.
- 5-Hydroxyindoleacetaldehyde <=> 5-Hydroxyindoleacetate. 5-Hydroxyindoleacetaldehyde + NAD+ + H2O <=> 5-Hydroxyindoleacetate + H+ + NADH (R04903, EC 1.2.1.3). Catalysed by aldehyde dehydrogenase (NAD+): AL072_27450, AL072_30455.
- L-Selenocysteine <=> L-Selenocystathionine. O-Phosphorylhomoserine + L-Selenocysteine <=> L-Selenocystathionine + Orthophosphate (R04944, EC 2.5.1.48). Catalysed by cystathionine gamma-synthase: AL072_17090.
- L-Selenocystathionine <=> Selenohomocysteine. L-Selenocystathionine + H2O <=> Selenohomocysteine + Ammonia + Pyruvate (R04941, EC 4.4.1.13). Catalysed by cysteine-S-conjugate beta-lyase: AL072_13315, AL072_18955.
- Selenohomocysteine <=> L-Selenomethionine. Selenohomocysteine + 5-Methyltetrahydropteroyltri-L-glutamate <=> L-Selenomethionine + Tetrahydropteroyltri-L-glutamate (R09365, EC 2.1.1.13, 2.1.1.14). Catalysed by 5-methyltetrahydrofolate--homocysteine methyltransferase: AL072_00255; 5-methyltetrahydropteroyltriglutamate--homocysteine methyltransferase: AL072_10145.
- L-Selenomethionine <=> Selenomethionyl-tRNA(Met). ATP + L-Selenomethionine + tRNA(Met) <=> AMP + Diphosphate + Selenomethionyl-tRNA(Met) (R04773, EC 6.1.1.10). Catalysed by methionyl-tRNA synthetase: AL072_10655.
- L-Selenocysteine <=> L-Selenocystathionine. O-Succinyl-L-homoserine + L-Selenocysteine <=> L-Selenocystathionine + Succinate (R04946, EC 2.5.1.48). Catalysed by cystathionine gamma-synthase: AL072_17090.
- 2',3'-Cyclic GMP <=> Guanosine 3'-phosphate. 2',3'-Cyclic GMP + H2O <=> Guanosine 3'-phosphate (R05135, EC 3.1.4.16). Catalysed by 2',3'-cyclic-nucleotide 2'-phosphodiesterase: AL072_09130.
- Guanosine 3'-phosphate <=> Guanosine. Guanosine 3'-phosphate + H2O <=> Guanosine + Orthophosphate (R02148, EC 3.1.3.6). Catalysed by 5'/3'-nucleotidase: AL072_11910.
- Ethanol <=> Acetaldehyde. Ethanol + 2 Ferricytochrome c <=> 2 Ferrocytochrome c + Acetaldehyde + 2 H+ (R05198, EC 1.1.2.8). Catalysed by alcohol dehydrogenase (cytochrome c): AL072_20095, AL072_27795.
- trans-3-Chloroacrylic acid <=> trans-3-Chloroallyl aldehyde. trans-3-Chloroallyl aldehyde + H2O <=> trans-3-Chloroacrylic acid + 2 H+ (R05237, EC 1.2.1.3). Catalysed by aldehyde dehydrogenase (NAD+): AL072_27450, AL072_30455.
- trans-3-Chloroallyl aldehyde <=> trans-3-Chloro-2-propene-1-ol. trans-3-Chloro-2-propene-1-ol + NAD+ <=> trans-3-Chloroallyl aldehyde + NADH + H+ (R05233, EC 1.1.1.1). Catalysed by S-(hydroxymethyl)glutathione dehydrogenase / alcohol dehydrogenase: AL072_17055, AL072_26810; acetaldehyde dehydrogenase / alcohol dehydrogenase: AL072_26890.
- cis-3-Chloroacrylic acid <=> cis-3-Chloroallyl aldehyde. cis-3-Chloroallyl aldehyde + H2O <=> cis-3-Chloroacrylic acid + 2 H+ (R05238, EC 1.2.1.3). Catalysed by aldehyde dehydrogenase (NAD+): AL072_27450, AL072_30455.
- cis-3-Chloroallyl aldehyde <=> cis-3-Chloro-2-propene-1-ol. cis-3-Chloro-2-propene-1-ol + NAD+ <=> cis-3-Chloroallyl aldehyde + NADH + H+ (R05234, EC 1.1.1.1). Catalysed by S-(hydroxymethyl)glutathione dehydrogenase / alcohol dehydrogenase: AL072_17055, AL072_26810; acetaldehyde dehydrogenase / alcohol dehydrogenase: AL072_26890.
- Chloroacetic acid <=> Chloroacetaldehyde. Chloroacetaldehyde + NAD+ + H2O <=> Chloroacetic acid + NADH + H+ (R05286, EC 1.2.1.3). Catalysed by aldehyde dehydrogenase (NAD+): AL072_27450, AL072_30455.
- Chloroacetaldehyde <=> 2-Chloroethanol. 2-Chloroethanol + 2 Ferricytochrome c <=> Chloroacetaldehyde + 2 Ferrocytochrome c + 2 H+ (R05285, EC 1.1.2.8). Catalysed by alcohol dehydrogenase (cytochrome c): AL072_20095, AL072_27795.
- Chloroacetaldehyde <=> 2-Chloroethanol. 2-Chloroethanol + 2 Ferricytochrome cL <=> Chloroacetaldehyde + 2 Ferrocytochrome cL + 2 H+ (R09128, EC 1.1.2.7). Catalysed by methanol dehydrogenase (cytochrome c) subunit 1: AL072_18670; methanol dehydrogenase (cytochrome c) subunit 2: AL072_18685.
- Chloroacetic acid <=> Glycolate. Chloroacetic acid + H2O <=> Glycolate + Hydrochloric acid (R05287, EC 3.8.1.2, 3.8.1.3). Catalysed by 2-haloacid dehalogenase: AL072_26445; haloacetate dehalogenase: AL072_18885.
- 2-Chloromaleylacetate <=> 2-Maleylacetate. 2-Chloromaleylacetate + NADH <=> 2-Maleylacetate + NAD+ + Cl- (R05355, EC 1.3.1.32). Catalysed by maleylacetate reductase: AL072_26845.
- cis-2-Chloro-4-carboxymethylenebut-2-en-1,4-olide <=> 2-Chloromaleylacetate. cis-2-Chloro-4-carboxymethylenebut-2-en-1,4-olide + H2O <=> 2-Chloromaleylacetate (R05511, EC 3.1.1.45). Catalysed by carboxymethylenebutenolidase: AL072_12875.
- Cobalt-precorrin 3 <=> Cobalt-precorrin 4. Cobalt-precorrin 3 + S-Adenosyl-L-methionine <=> Cobalt-precorrin 4 + S-Adenosyl-L-homocysteine (R05809, EC 2.1.1.131). Catalysed by precorrin-3B C17-methyltransferase / cobalt-factor III methyltransferase: AL072_25345.
- L-Allothreonine <=> Glycine. L-Allothreonine <=> Glycine + Acetaldehyde (R06171, EC 4.1.2.48). Catalysed by threonine aldolase: AL072_25960.
- 4-Fluoromuconolactone <=> 2-Maleylacetate. 4-Fluoromuconolactone + H2O <=> 2-Maleylacetate + Hydrofluoric acid (R08121, EC 3.1.1.45). Catalysed by carboxymethylenebutenolidase: AL072_12875.
- Ethanol <=> Acetaldehyde. Ethanol + 2 Ferricytochrome cL <=> Acetaldehyde + 2 Ferrocytochrome cL + 2 H+ (R09127, EC 1.1.2.7). Catalysed by methanol dehydrogenase (cytochrome c) subunit 1: AL072_18670; methanol dehydrogenase (cytochrome c) subunit 2: AL072_18685.
- Linamarin <=> Acetone cyanohydrin. Linamarin + H2O <=> Acetone cyanohydrin + beta-D-Glucose (R10040, EC 3.2.1.21). Catalysed by beta-glucosidase: AL072_15150, AL072_24910, AL072_30055, AL072_30165.
- 2-Furoate <=> 2-Furoyl-CoA. ATP + 2-Furoate + CoA <=> AMP + Diphosphate + 2-Furoyl-CoA (R02986, EC 6.2.1.31). Catalysed by 2-furoate---CoA ligase: AL072_24285.
- 2-Furoyl-CoA <=> S-(5-Hydroxy-2-furoyl)-CoA. 2-Furoyl-CoA + Acceptor + H2O <=> S-(5-Hydroxy-2-furoyl)-CoA + Reduced acceptor (R02987, EC 1.3.99.8). Catalysed by 2-furoyl-CoA dehydrogenase large subunit: AL072_24270; 2-furoyl-CoA dehydrogenase FAD binding subunit: AL072_24275; 2-furoyl-CoA dehydrogenase 2Fe-2S iron sulfur subunit: AL072_24280.
- 2-Oxoglutaryl-CoA <=> 2-Oxoglutarate. 2-Oxoglutaryl-CoA + H2O <=> 2-Oxoglutarate + CoA (R10210). Catalysed by 2-oxoglutaroyl-CoA hydrolase: AL072_24290.
- 2-Dehydro-3-deoxy-L-fuconate <=> 2,4-Diketo-3-deoxy-L-fuconate. 2-Dehydro-3-deoxy-L-fuconate + NAD+ <=> 2,4-Diketo-3-deoxy-L-fuconate + NADH + H+ (R10690, EC 1.1.1.434). Catalysed by 2-dehydro-3-deoxy-L-fuconate 4-dehydrogenase: AL072_18865.
- Propane <=> Propan-2-ol. Propane + NADH + H+ + Oxygen <=> Propan-2-ol + NAD+ + H2O (R10702, EC 1.14.13.227). Catalysed by propane 2-monooxygenase large subunit: AL072_26915; propane 2-monooxygenase small subunit: AL072_26925; propane monooxygenase reductase component: AL072_26920; propane monooxygenase coupling protein: AL072_26930.
- (S)-2-Aminobutanoate <=> 2-Oxobutanoate. (S)-2-Aminobutanoate + 2-Oxoglutarate <=> 2-Oxobutanoate + L-Glutamate (R10991, EC 2.6.1.42). Catalysed by branched-chain amino acid aminotransferase: AL072_05235, AL072_14685.
- (S)-2-Aminobutanoate <=> gamma-L-Glutamyl-L-2-aminobutyrate. ATP + L-Glutamate + (S)-2-Aminobutanoate <=> ADP + Orthophosphate + gamma-L-Glutamyl-L-2-aminobutyrate (R10993, EC 6.3.2.2). Catalysed by glutamate---cysteine ligase: AL072_00535.
- gamma-L-Glutamyl-L-2-aminobutyrate <=> Ophthalmate. ATP + gamma-L-Glutamyl-L-2-aminobutyrate + Glycine <=> ADP + Orthophosphate + Ophthalmate (R10994, EC 6.3.2.3). Catalysed by glutathione synthase: AL072_04970.
- H. pylori KDO2-lipid IVA <=> Stearoyl-KDO2-lipid IVA. Octadecanoyl-[acyl-carrier protein] + H. pylori KDO2-lipid IVA <=> Stearoyl-KDO2-lipid IVA + Acyl-carrier protein (R12193, EC 2.3.1.-). Catalysed by Kdo2-lipid IVA lauroyltransferase/acyltransferase: AL072_01145.
- Acyl-[acyl-carrier protein] <=> Acyl phosphate. Acyl-[acyl-carrier protein] + Orthophosphate <=> Acyl phosphate + Acyl-carrier protein (R12240, EC 2.3.1.274). Catalysed by phosphate acyltransferase: AL072_09385.
- Daidzin <=> Daidzein. Daidzin + H2O <=> Daidzein + beta-D-Glucose (R13051, EC 3.2.1.21). Catalysed by beta-glucosidase: AL072_15150, AL072_24910, AL072_30055, AL072_30165.
- Acyl-[acyl-carrier protein] + Malonyl-[acyl-carrier protein] <=> 3-Oxoacyl-[acyl-carrier protein] + CO2 + Acyl-carrier protein (R02768, EC 2.3.1.179, 2.3.1.41). Catalysed by 3-oxoacyl-[acyl-carrier-protein] synthase I: AL072_18370; 3-oxoacyl-[acyl-carrier-protein] synthase II: AL072_04860, AL072_11410, AL072_18385.

Other genes on the map
- AL072_05675: cytochrome oxidase [K00404; EC 7.1.1.9]
- AL072_21795: hypothetical protein [K00404; EC 7.1.1.9]
- AL072_05680: peptidase S41 [K00405]
- AL072_21800: cytochrome C oxidase [K00405]
- AL072_05690: cytochrome C oxidase Cbb3 [K00406]
- AL072_05685: cytochrome oxidase [K00407]
- AL072_14835: cytochrome B [K00410, K00412]
- AL072_14830: ubiquinol-cytochrome C reductase [K00411; EC 7.1.1.8]
- AL072_14840: cytochrome C [K00413]
- AL072_19025: cytochrome bd biosynthesis protein [K00424; EC 7.1.1.7]
- AL072_00635: ATP synthase F0F1 subunit A [K02108]
- AL072_00645: ATPase [K02109]
- AL072_00650: ATP synthase subunit B [K02109]
- AL072_06445: ATP F0F1 synthase subunit alpha [K02111; EC 7.1.2.2, 7.2.2.1]
- AL072_06455: ATP synthase F0F1 subunit beta [K02112; EC 7.1.2.2, 7.2.2.1]
- AL072_06440: ATP synthase subunit delta [K02113]
- AL072_06460: ATP synthase subunit epsilon [K02114]
- AL072_06450: ATP synthase F0F1 subunit gamma [K02115]
- AL072_13600: cytochrome C oxidase assembly protein [K02258]
- AL072_13615: cytochrome C oxidase subunit I [K02274; EC 7.1.1.9]
- AL072_02055: cytochrome C oxidase subunit II [K02275; EC 7.1.1.9]
- AL072_13620: cytochrome C oxidase subunit II [K02275; EC 7.1.1.9]
- AL072_13595: cytochrome B562 [K02276; EC 7.1.1.9]
- AL072_30610: cytochrome o ubiquinol oxidase subunit III [K02299]
- AL072_30605: hypothetical protein [K02300]
- AL072_21060: cytochrome C [K03532]
- AL072_08550: penicillin-binding protein [K03587; EC 3.4.16.4]
- AL072_06900: peptidoglycan transglycosylase [K03814; EC 2.4.99.28]
- AL072_01720: penicillin-binding protein [K05366; EC 2.4.99.28, 3.4.16.4]
- AL072_03965: carboxypeptidase [K05366; EC 2.4.99.28, 3.4.16.4]
- AL072_10050: penicillin-binding protein [K05367; EC 2.4.99.28]
- AL072_08060: penicillin-binding protein [K05515; EC 3.4.16.4]
- AL072_00885: D-alanyl-D-alanine carboxypeptidase [K07258; EC 3.4.16.4]
- AL072_10670: D-alanyl-D-alanine carboxypeptidase [K07258; EC 3.4.16.4]
- AL072_23665: D-alanyl-D-alanine carboxypeptidase [K07259; EC 3.4.16.4, 3.4.21.-]
- AL072_05320: cytochrome c [K08738]
- AL072_06180: cytochrome C [K08738]
- AL072_06430: cytochrome c [K08738]
- AL072_07820: histidine kinase [K08738]
- AL072_20085: hypothetical protein [K08738]
- AL072_22495: cytochrome C [K08738]
- AL072_26910: hypothetical protein [K08738]
- AL072_22260: ornithine monooxygenase [K10531; EC 1.14.13.195, 1.14.13.196]
- AL072_02060: cytochrome B [K15408; EC 7.1.1.9]
- AL072_18675: protein moxJ [K16254]
- AL072_18680: cytochrome C [K16255]
- AL072_18700: hypothetical protein [K16256]
- AL072_18705: hypothetical protein [K16257]
- AL072_18710: hypothetical protein [K16258]
- AL072_18715: hypothetical protein [K16259]
- AL072_18720: MxaD protein [K16260]
- AL072_26385: hypothetical protein [K24843]

This pathway is Metabolic pathways - Azospirillum thiophilum.
KEGG pathway ati01100

Modules complete in this genome
- Valine/isoleucine biosynthesis, pyruvate => valine / 2-oxobutanoate => isoleucine (M00019)
- Serine biosynthesis, glycerate-3P => serine (M00020)
- Cysteine biosynthesis, serine => cysteine (M00021)
- Shikimate pathway, phosphoenolpyruvate + erythrose-4P => chorismate (M00022)
- Tryptophan biosynthesis, chorismate => tryptophan (M00023)
- Phenylalanine biosynthesis, chorismate => phenylpyruvate => phenylalanine (M00024)
- Histidine biosynthesis, PRPP => histidine (M00026)
- Ornithine biosynthesis, glutamate => ornithine (M00028)
- Pyrimidine degradation, uracil => beta-alanine, thymine => 3-aminoisobutanoate (M00046)
- De novo purine biosynthesis, PRPP + glutamine => IMP (M00048)
- Adenine ribonucleotide biosynthesis, IMP => ADP,ATP (M00049)
- Guanine ribonucleotide biosynthesis, IMP => GDP,GTP (M00050)
- Pyrimidine ribonucleotide biosynthesis, UMP => UDP/UTP,CDP/CTP (M00052)
- Cytochrome c oxidase, cbb3-type (M00156)
- Polyamine biosynthesis, arginine => ornithine => putrescine (M00134)
- Deoxyribonucleotide biosynthesis, ADP/GDP/CDP/UDP => dATP/dGTP/dCTP/dUTP (M00053)
- Leucine degradation, leucine => acetoacetate + acetyl-CoA (M00036)
- Tyrosine biosynthesis, chorismate => arogenate => tyrosine (M00040)
- beta-Oxidation, acyl-CoA synthesis (M00086)
- Glucuronate degradation, glucuronate => pyruvate + glyceraldehyde-3P (M00061)
- Cytochrome bd ubiquinol oxidase (M00153)
- Tyrosine degradation, tyrosine => homogentisate (M00044)
- Histidine degradation, histidine => N-formiminoglutamate => glutamate (M00045)
- Succinate dehydrogenase, prokaryotes (M00149)
- Citrate cycle, first carbon oxidation, oxaloacetate => 2-oxoglutarate (M00010)
- Citrate cycle, second carbon oxidation, 2-oxoglutarate => oxaloacetate (M00011)
- Glyoxylate cycle (M00012)
- Glycolysis, core module involving three-carbon compounds (M00002)
- Gluconeogenesis, oxaloacetate => fructose-6P (M00003)
- PRPP biosynthesis, ribose-5P => PRPP (M00005)
- Glycolysis (Embden-Meyerhof pathway), glucose => pyruvate (M00001)
- Glutathione biosynthesis, glutamate => glutathione (M00118)
- Pantothenate biosynthesis, valine/L-aspartate => pantothenate (M00119)
- Pentose phosphate pathway, non-oxidative phase, fructose-6P => ribose-5P (M00007)
- Citrate cycle (TCA cycle, Krebs cycle) (M00009)
- Proline biosynthesis, glutamate => proline (M00015)
- Lysine biosynthesis, succinyl-DAP pathway, aspartate => lysine (M00016)
- Methionine biosynthesis, aspartate => homoserine => methionine (M00017)
- Threonine biosynthesis, aspartate => homoserine => threonine (M00018)
- Coenzyme A biosynthesis, pantothenate => CoA (M00120)
- Cobalamin biosynthesis, cobyrinate a,c-diamide => cobalamin (M00122)
- Propanoyl-CoA metabolism, propanoyl-CoA => succinyl-CoA (M00741)
- Cytochrome bc1 complex respiratory unit (M00151)
- Cytochrome c oxidase, prokaryotes (M00155)
- Galactonate degradation, De Ley-Doudoroff pathway, galactonate => glycerate-3P (M00552)
- Glycine cleavage system (M00621)
- Cytochrome o ubiquinol oxidase (M00417)
- Assimilatory nitrate reduction, nitrate => ammonia (M00531)
- Sulfur oxidation, SOX system, thiosulfate => sulfate (M00595)
- Trehalose biosynthesis, D-glucose-1P => trehalose (M00565)
- Isoleucine biosynthesis, threonine => 2-oxobutanoate => isoleucine (M00570)
- Phosphate acetyltransferase-acetate kinase pathway, acetyl-CoA => acetate (M00579)
- Leucine biosynthesis, 2-oxoisovalerate => 2-oxoisocaproate (M00432)
- Fatty acid biosynthesis, initiation (M00082)
- Fatty acid biosynthesis, elongation (M00083)
- CAM (Crassulacean acid metabolism), dark (M00168)
- Pyruvate oxidation, pyruvate => acetyl-CoA (M00307)
- beta-Oxidation (M00087)
- Phosphatidylcholine (PC) biosynthesis, PE => PC (M00091)
- Phosphatidylethanolamine (PE) biosynthesis, PA => PS => PE (M00093)
- Reductive pentose phosphate cycle (Calvin cycle) (M00165)
- CAM (Crassulacean acid metabolism), light (M00169)
- Nitrogen fixation, nitrogen => ammonia (M00175)
- Arginine biosynthesis, ornithine => arginine (M00844)
- dTDP-L-Rha biosynthesis, Glc-1P => dTDP-L-Rha (M00793)
- Glycogen biosynthesis, glucose-1P => glycogen/starch (M00854)
- Lipoic acid biosynthesis, plants and bacteria, octanoyl-ACP => dihydrolipoyl-E2/H (M00881)
- Molybdenum cofactor biosynthesis, GTP => molybdenum cofactor (M00880)
- Pyrimidine deoxyribonucleotide biosynthesis, UDP => dTTP (M00938)
- Proline degradation, proline => glutamate (M00970)
- Guanine ribonucleotide degradation, GMP => Urate (M00959)
- UDP-GlcNAc biosynthesis, prokaryotes, Fru-6P => UDP-GlcNAc (M00909)
- Adenine ribonucleotide degradation, AMP => Urate (M00958)
- Ectoine degradation, ectoine => aspartate (M00919)
- UDP-MurNAc biosynthesis, Fru-6P => UDP-MurNAc (M00995)
- GDP-L-Fuc biosynthesis, GDP-Man => GDP-L-Fuc (M01016)
- UDP-GlcA/GalA biosynthesis, UDP-Glc => UDP-GlcA => UDP-GalA (M00999)
- GDP-D-Rha4N biosynthesis, Fru-6P => GDP-D-Rha4N (M01006)
- Methylcitrate cycle (M00982)
- GDP-Man biosynthesis, Fru-6P => GDP-Man (M01000)

Related pathways
- Glycolysis / Gluconeogenesis; Citrate cycle (TCA cycle); Pentose phosphate pathway; Pentose and glucuronate interconversions; Fructose and mannose metabolism; Galactose metabolism; Ascorbate and aldarate metabolism; Fatty acid biosynthesis; Fatty acid degradation; Ubiquinone and other terpenoid-quinone biosynthesis; Oxidative phosphorylation; Arginine biosynthesis; Purine metabolism; Pyrimidine metabolism; Alanine, aspartate and glutamate metabolism; Glycine, serine and threonine metabolism; Monobactam biosynthesis; Cysteine and methionine metabolism; Valine, leucine and isoleucine degradation; Valine, leucine and isoleucine biosynthesis; Lysine biosynthesis; Lysine degradation; Penicillin and cephalosporin biosynthesis; Arginine and proline metabolism; Carbapenem biosynthesis; Histidine metabolism; Tyrosine metabolism; Phenylalanine metabolism; Chlorocyclohexane and chlorobenzene degradation; Benzoate degradation; Fluorobenzoate degradation; Furfural degradation; Tryptophan metabolism; Phenylalanine, tyrosine and tryptophan biosynthesis; Novobiocin biosynthesis; beta-Alanine metabolism; Taurine and hypotaurine metabolism; Phosphonate and phosphinate metabolism; Selenocompound metabolism; Cyanoamino acid metabolism; D-Amino acid metabolism; Glutathione metabolism; Starch and sucrose metabolism; Amino sugar and nucleotide sugar metabolism; Streptomycin biosynthesis; Polyketide sugar unit biosynthesis; Acarbose and validamycin biosynthesis; Lipopolysaccharide biosynthesis; O-Antigen nucleotide sugar biosynthesis; Exopolysaccharide biosynthesis; Peptidoglycan biosynthesis; Teichoic acid biosynthesis; Glycerolipid metabolism; Inositol phosphate metabolism; Glycerophospholipid metabolism; alpha-Linolenic acid metabolism; Pyruvate metabolism; Dioxin degradation; Xylene degradation; Toluene degradation; Chloroalkane and chloroalkene degradation; Naphthalene degradation; Aminobenzoate degradation; Glyoxylate and dicarboxylate metabolism; Nitrotoluene degradation; Propanoate metabolism; Styrene degradation; Butanoate metabolism; C5-Branched dibasic acid metabolism; One carbon pool by folate; Methane metabolism; Carbon fixation by Calvin cycle; Other carbon fixation pathways; Thiamine metabolism; Riboflavin metabolism; Vitamin B6 metabolism; Nicotinate and nicotinamide metabolism; Pantothenate and CoA biosynthesis; Biotin metabolism; Lipoic acid metabolism; Folate biosynthesis; Atrazine degradation; Porphyrin metabolism; Terpenoid backbone biosynthesis; Pinene, camphor and geraniol degradation; Nitrogen metabolism; Sulfur metabolism; Caprolactam degradation; Degradation of flavonoids; Biosynthesis of various plant secondary metabolites; Biosynthesis of unsaturated fatty acids; Biosynthesis of vancomycin group antibiotics
